One subsystem of Path2Models BMID000000141724, a genome-scale metabolic model of Methylomonas methanica (strain MC09): 63 reactions and 71 genes.
The model assigns no subsystems; reactions are grouped by the KEGG pathway of their KEGG reaction, so a group may be only a fragment of its pathway. Arrows are two-way because the pipeline did not curate directions.

1. ATP:UMP phosphotransferase, EC 2.7.4.14, 2.7.4.22, 2.7.4.25, 2.7.4.4
   UDP + ADP <-> ATP + UMP(2-)  (intracellular)
   Genes: Metme_1636 or Metme_1882 or MetaCyc_GH4A_1657_MONOMER or MetaCyc_GH4A_2298_MONOMER or MetaCyc_GH4A_1905_MONOMER

2. UMP:diphosphate phospho-alpha-D-ribosyltransferase, EC 2.4.2.9
   uracil + 5-phosphoribosyl diphosphate <-> diphosphate(3-) + UMP(2-)  (intracellular)
   Genes: Metme_0118 or MetaCyc_GH4A_118_MONOMER

3. Orotidine-5'-phosphate:diphosphate phospho-alpha-D-ribosyl-transferase, EC 2.4.2.10
   orotate + 5-phosphoribosyl diphosphate <-> diphosphate(3-) + orotidine 5'-phosphate(3-)  (intracellular)
   Genes: Metme_4441 or MetaCyc_GH4A_4491_MONOMER

4. orotidine-5'-phosphate carboxy-lyase (UMP-forming), EC 4.1.1.23
   H(+) + orotidine 5'-phosphate(3-) <-> CO(2) + UMP(2-)  (intracellular)
   Genes: Metme_0420 or MetaCyc_GH4A_427_MONOMER

5. Uridine 5'-monophosphate phosphohydrolase, EC 3.1.3.1, 3.1.3.2, 3.1.3.25, 3.1.3.31, 3.1.3.5, 3.1.4.16
   H2O + UMP(2-) <-> uridine + phosphate  (intracellular)
   Genes: Metme_1647 or Metme_1803 or Metme_4028 or Metme_4298

6. Cytidine aminohydrolase, EC 3.5.4.5
   H(+) + H2O + cytidine <-> NH4(+) + uridine  (intracellular)
   Genes: Metme_0072

7. CTP aminohydrolase, EC 3.5.4.13
   H(+) + H2O + CTP(3-) <-> UTP (3-) + NH4(+)  (intracellular)
   Genes: Metme_4377

8. UTP:ammonia ligase (ADP-forming), EC 6.3.4.2
   2 H(+) + CTP(3-) + ADP + phosphate <-> UTP (3-) + NH4(+) + ATP  (intracellular)
   Genes: Metme_3407

9. Cytosine aminohydrolase, EC 3.5.4.1
   H(+) + H2O + cytosine <-> NH4(+) + uracil  (intracellular)
   Genes: Metme_4594

10. dCTP aminohydrolase, EC 3.5.4.13, 3.5.4.14
   H(+) + H2O + dCTP(3-) <-> NH4(+) + dUTP(3-)  (intracellular)
   Genes: Metme_4377 or MetaCyc_GH4A_4427_MONOMER

11. dUTP nucleotidohydrolase, EC 3.6.1.19, 3.6.1.23
   H2O + dUTP(3-) <-> H(+) + diphosphate(3-) + dUMP  (intracellular)
   Genes: Metme_3324 or Metme_4372 or MetaCyc_GH4A_3350_MONOMER

12. 5,10-methylenetetrahydrofolate,NADPH:dUMP C-methyltransferase, EC 2.1.1.148
   H(+) + (6R)-5,10-methylenetetrahydrofolate + dUMP + NADPH <-> dTMP + NADP(+) + (6S)-5,6,7,8-tetrahydrofolate  (intracellular)
   Genes: Metme_0048 or MetaCyc_GH4A_48_MONOMER

13. 5,10-Methylenetetrahydrofolate:dUMP C-methyltransferase, EC 2.1.1.45
   (6R)-5,10-methylenetetrahydrofolate + dUMP <-> dTMP + dihydrofolate(2-)  (intracellular)
   Genes: Metme_4430 or MetaCyc_GH4A_4480_MONOMER

14. ATP:dTMP phosphotransferase, EC 2.7.4.12, 2.7.4.9
   dTDP + ADP <-> dTMP + ATP  (intracellular)
   Genes: Metme_3487 or MetaCyc_GH4A_3515_MONOMER

15. Thymidylate 5'-phosphohydrolase, EC 3.1.3.35, 3.1.3.5
   H2O + dTMP <-> thymidine + phosphate  (intracellular)
   Genes: Metme_1647 or Metme_1803 or Metme_4028 or Metme_4298

16. ATP:thymidine 5'-phosphotransferase, EC 2.7.1.21
   H(+) + dTMP + ADP <-> ATP + thymidine  (intracellular)

17. thymidine:phosphate deoxy-alpha-D-ribosyltransferase, EC 2.4.2.2, 2.4.2.4
   thymidine + phosphate <-> thymine + 2-deoxy-alpha-D-ribose 1-phosphate(2-)  (intracellular)

18. 5-Methylcytosine aminohydrolase, EC 3.5.4.1
   H(+) + H2O + 5-methylcytosine <-> NH4(+) + thymine  (intracellular)
   Genes: Metme_4594

19. Deoxycytidine aminohydrolase, EC 3.5.4.14, 3.5.4.5
   H(+) + H2O + 2'-deoxycytidine <-> NH4(+) + 2'-deoxyuridine  (intracellular)
   Genes: Metme_0072

20. R09983, EC 3.5.1.-
   H(+) + H2O + (Z)-3-aminoacrylate <-> NH4(+) + 3-oxopropanoate  (intracellular)

21. 3-hydroxypropionate:NADP+ oxidoreductase, EC 1.1.1.-, 1.1.1.298
   H(+) + 3-oxopropanoate + NADPH <-> NADP(+) + 3-hydroxypropanoate  (intracellular)
   Genes: MetaCyc_GH4A_396_MONOMER

22. NADPH:oxidized-thioredoxin oxidoreductase, EC 1.6.4.5, 1.8.1.9
   H(+) + thioredoxin disulfide + NADPH <-> thioredoxin + NADP(+)  (intracellular)
   Genes: Metme_3027 or MetaCyc_GH4A_3051_MONOMER

23. 2'-Deoxyuridine 5'-diphosphate:oxidized-thioredoxin 2'-oxidoreductase, EC 1.17.4.1
   thioredoxin + UDP <-> thioredoxin disulfide + H2O + dUDP  (intracellular)
   Genes: Metme_2691 or Metme_3119 or Metme_3120 or MetaCyc_GH4A_2714_MONOMER or MetaCyc_GH4A_3143_MONOMER or MetaCyc_GH4A_2716_MONOMER or MetaCyc_GH4A_3144_MONOMER

24. ATP:dUDP phosphotransferase, EC 2.7.4.6
   H(+) + ATP + dUDP <-> dUTP(3-) + ADP  (intracellular)
   Genes: Metme_3940 or MetaCyc_GH4A_3982_MONOMER

25. ATP:dUMP phosphotransferase, EC 2.7.4.14, 2.7.4.22, 2.7.4.25, 2.7.4.4, 2.7.4.9, 2.7.4.-
   dUDP + ADP <-> dUMP + ATP  (intracellular)
   Genes: Metme_3487

26. 2'-Deoxycytidine diphosphate:oxidized-thioredoxin 2'-oxidoreductase, EC 1.17.4.1
   thioredoxin + CDP <-> thioredoxin disulfide + H2O + dCDP  (intracellular)
   Genes: Metme_2691 or Metme_3119 or Metme_3120 or MetaCyc_GH4A_2714_MONOMER or MetaCyc_GH4A_3143_MONOMER

27. ATP:dCDP phosphotransferase, EC 2.7.4.6
   H(+) + ATP + dCDP <-> dCTP(3-) + ADP  (intracellular)
   Genes: Metme_3940 or MetaCyc_GH4A_3982_MONOMER

28. Deoxycytidine triphosphate:DNA deoxynucleotidyltransferase (DNA-directed), EC 2.7.7.7
   diphosphate(3-) + DNA <-> dCTP(3-) + DNA  (intracellular)
   Genes: Metme_0002 or Metme_0162 or Metme_1989 or Metme_2385 or Metme_2637 or Metme_3060 or Metme_3201 or Metme_3486 or Metme_4402

29. deoxythymidine triphosphate:DNA deoxynucleotidyltransferase (DNA-directed), EC 2.7.7.7
   diphosphate(3-) + DNA <-> dTTP(3-) + DNA  (intracellular)
   Genes: Metme_0002 or Metme_0162 or Metme_1989 or Metme_2385 or Metme_2637 or Metme_3060 or Metme_3201 or Metme_3486 or Metme_4402

30. ATP:dTDP phosphotransferase, EC 2.7.4.6
   H(+) + dTDP + ATP <-> dTTP(3-) + ADP  (intracellular)
   Genes: Metme_3940 or MetaCyc_GH4A_3982_MONOMER

31. ATP:dCMP phosphotransferase, EC 2.7.4.14, 2.7.4.25, 2.7.4.-
   dCDP + ADP <-> dCMP(2-) + ATP  (intracellular)
   Genes: Metme_1882 or MetaCyc_GH4A_1905_MONOMER

32. 2'-Deoxycytidine 5'-monophosphate phosphohydrolase, EC 3.1.3.-, 3.1.3.5
   H2O + dCMP(2-) <-> 2'-deoxycytidine + phosphate  (intracellular)
   Genes: Metme_1647 or Metme_1803 or Metme_4028 or Metme_4298

33. dCDP nucleotidohydrolase, EC 3.6.1.12, 3.6.1.15, 3.6.1.19, 3.6.1.6, 3.6.1.9
   H2O + dCDP <-> H(+) + dCMP(2-) + phosphate  (intracellular)
   Genes: Metme_1882

34. UTP:RNA uridylyltransferase, EC 2.7.7.48, 2.7.7.52, 2.7.7.6
   diphosphate(3-) + A 3'-phosphopolynucleotide <-> UTP (3-) + A 3'-phosphopolynucleotide  (intracellular)
   Genes: Metme_1672 or Metme_3791 or Metme_3822 or Metme_3823

35. polyribonucleotide:phosphate uridylyltransferase, EC 2.7.7.8
   UDP + A 3'-phosphopolynucleotide <-> A 3'-phosphopolynucleotide + phosphate  (intracellular)
   Genes: Metme_1287

36. CTP:RNA cytidylyltransferase (DNA-directed), EC 2.7.7.48, 2.7.7.6
   A 3'-phosphopolynucleotide + CTP(3-) <-> diphosphate(3-) + A 3'-phosphopolynucleotide  (intracellular)
   Genes: Metme_1672 or Metme_3791 or Metme_3822 or Metme_3823

37. polyribonucleotide:phosphate cytidylyltransferase, EC 2.7.7.8
   CDP + A 3'-phosphopolynucleotide <-> A 3'-phosphopolynucleotide + phosphate  (intracellular)
   Genes: Metme_1287

38. Uridine triphosphate pyrophosphohydrolase, EC 3.1.3.31, 3.1.4.1, 3.6.1.19, 3.6.1.23, 3.6.1.8, 3.6.1.9
   H(+) + diphosphate(3-) + UMP(2-) <-> UTP (3-) + H2O  (intracellular)
   Genes: Metme_1840 or Metme_4372

39. ATP:UDP phosphotransferase, EC 2.7.4.6
   H(+) + UDP + ATP <-> UTP (3-) + ADP  (intracellular)
   Genes: Metme_3940

40. UTP:L-glutamine amido-ligase (ADP-forming), EC 6.3.4.2
   2 H(+) + CTP(3-) + ADP + L-glutamate + phosphate <-> UTP (3-) + H2O + ATP + L-glutamine zwitterion  (intracellular)
   Genes: Metme_3407 or MetaCyc_GH4A_3434_MONOMER

41. hydrogen-carbonate:L-glutamine amido-ligase (ADP-forming, carbamate-phosphorylating), EC 6.3.5.5
   H2O + 2 ATP + L-glutamine zwitterion + bicarbonate <-> 2 H(+) + carbamoyl phosphate(2-) + 2 ADP + L-glutamate + phosphate  (intracellular)
   Genes: Metme_3296 or Metme_3297 or MetaCyc_GH4A_3323_MONOMER

42. carbamoyl-phosphate:L-aspartate carbamoyltransferase, EC 2.1.3.2
   H(+) + N-carbamoyl-L-aspartate(2-) + phosphate <-> carbamoyl phosphate(2-) + L-aspartate(1-)  (intracellular)
   Genes: Metme_0117 or Metme_3218 or MetaCyc_GH4A_117_MONOMER or MetaCyc_GH4A_3243_MONOMER

43. UTP phosphohydrolase, EC 3.1.3.31, 3.1.3.8, 3.6.1.15, 3.6.1.28, 3.6.1.3, 3.6.1.39, 3.6.1.5, 3.6.1.6, 3.6.1.9, 3.6.3.44, 3.6.4.1, 3.6.4.12, 3.6.4.13, 3.6.4.2, 3.6.4.8, 3.6.4.9
   H(+) + H(+) + UDP + phosphate <-> UTP (3-) + H2O  (intracellular)
   Genes: MetaCyc_GH4A_4422_MONOMER

44. CTP diphosphohydrolase (diphosphate-forming), EC 3.6.1.-, 3.6.1.19, 3.6.1.8
   H2O + CTP(3-) <-> H(+) + diphosphate(3-) + CMP  (intracellular)
   Genes: Metme_1840

45. uracil,FMNH2:oxygen oxidoreductase (uracil hydroxylating, ring-opening), EC 1.14.99.46
   H(+) + (Z)-3-ureidoacrylate peracid + flavin mononucleotide <-> uracil + FMNH2 + dioxygen  (intracellular)

46. Uridine:phosphate alpha-D-ribosyltransferase, EC 2.4.2.2, 2.4.2.3
   uridine + phosphate <-> uracil + alpha-D-ribose 1-phosphate(2-)  (intracellular)

47. GTP:uridine 5'-phosphotransferase, EC 2.7.1.48
   H(+) + uridine + GTP <-> H(+) + GDP(2-) + UMP(2-)  (intracellular)

48. GTP:cytidine 5'-phosphotransferase, EC 2.7.1.-, 2.7.1.48
   H(+) + cytidine + GTP <-> H(+) + GDP(2-) + CMP  (intracellular)

49. UDP-glucose glucophosphohydrolase, EC 3.6.1.45, 3.6.1.8, 3.6.1.9
   H2O + UDP-D-glucose(2-) <-> 2 H(+) + UMP(2-) + alpha-D-glucose 1-phosphate(2-)  (intracellular)
   Genes: Metme_1840

50. ATP:uridine 5'-phosphotransferase, EC 2.7.1.48
   H(+) + ADP + UMP(2-) <-> uridine + ATP  (intracellular)

51. UDP phosphohydrolase, EC 3.1.3.31, 3.6.1.15, 3.6.1.22, 3.6.1.42, 3.6.1.5, 3.6.1.6, 3.6.1.9, 3.6.4.9
   UDP + H2O <-> H(+) + UMP(2-) + phosphate  (intracellular)

52. (S)-dihydroorotate:fumarate oxidoreductase, EC 1.3.98.1
   orotate + succinate(2-) <-> (S)-dihydroorotate + fumarate(2-)  (intracellular)
   Genes: Metme_0737 or Metme_2775 or MetaCyc_GH4A_750_MONOMER

53. (S)-dihydroorotate amidohydrolase, EC 3.5.2.3
   H2O + (S)-dihydroorotate <-> H(+) + N-carbamoyl-L-aspartate(2-)  (intracellular)
   Genes: Metme_0116 or Metme_3705 or MetaCyc_GH4A_3738_MONOMER

54. (S)-dihydroorotate:quinone oxidoreductase, EC 1.3.5.2
   orotate + a quinol <-> a quinone + (S)-dihydroorotate  (intracellular)
   Genes: Metme_0737 or Metme_2775

55. (S)-dihydroorotate:NAD+ oxidoreductase, EC 1.3.1.14, 1.3.3.2, 1.3.99.11
   H(+) + NADH(2-) + orotate <-> (S)-dihydroorotate + NAD(+)  (intracellular)
   Genes: Metme_0737 or Metme_2775

56. R09981
   H2O + (Z)-3-ureidoacrylate + NAD(+) <-> NADH(2-) + (Z)-3-ureidoacrylate peracid  (intracellular)

57. (Z)-3-ureidoacrylate-peracid amidohydrolase, EC 3.5.1.-, 3.5.1.110
   H2O + (Z)-3-ureidoacrylate peracid <-> H(+) + (Z)-3-aminoperacrylic acid + carbamate  (intracellular)

58. Cytidine-5'-monophosphate phosphohydrolase, EC 3.1.3.1, 3.1.3.2, 3.1.3.5
   H2O + CMP <-> cytidine + phosphate  (intracellular)
   Genes: Metme_1647 or Metme_1803 or Metme_4028 or Metme_4298

59. ATP:cytidine 5'-phosphotransferase, EC 2.7.1.-, 2.7.1.48, 2.7.1.76
   H(+) + CMP + ADP <-> ATP + cytidine  (intracellular)

60. ATP:CDP phosphotransferase, EC 2.7.4.3, 2.7.4.6
   H(+) + CDP + ATP <-> CTP(3-) + ADP  (intracellular)
   Genes: Metme_3940 or MetaCyc_GH4A_3982_MONOMER

61. CTP phosphohydrolase, EC 3.1.3.2, 3.1.3.8, 3.1.4.16, 3.1.4.37, 3.6.1.15, 3.6.1.28, 3.6.1.3, 3.6.1.5, 3.6.1.6, 3.6.1.9, 3.6.3.44, 3.6.4.1, 3.6.4.12, 3.6.4.13, 3.6.4.2, 3.6.4.8, 3.6.4.9
   H2O + CTP(3-) <-> H(+) + CDP + phosphate  (intracellular)
   Genes: MetaCyc_GH4A_4422_MONOMER

62. ATP:CMP phosphotransferase, EC 2.7.4.14, 2.7.4.25, 2.7.4.3
   CDP + ADP <-> ATP + CMP  (intracellular)
   Genes: Metme_1882 or MetaCyc_GH4A_1905_MONOMER

63. CDP phosphohydrolase, EC 3.1.3.2, 3.1.3.31, 3.1.4.16, 3.1.4.37, 3.6.1.15, 3.6.1.5, 3.6.1.6, 3.6.1.9, 3.6.4.9
   H2O + CDP <-> H(+) + CMP + phosphate  (intracellular)

Genes: Metme_2691, Metme_3119, Metme_3120, MetaCyc_GH4A_2714_MONOMER, MetaCyc_GH4A_3143_MONOMER, MetaCyc_GH4A_2716_MONOMER, MetaCyc_GH4A_3144_MONOMER, Metme_1636, Metme_1882, MetaCyc_GH4A_1657_MONOMER, MetaCyc_GH4A_2298_MONOMER, MetaCyc_GH4A_1905_MONOMER, Metme_0048, MetaCyc_GH4A_48_MONOMER, Metme_3296, Metme_3297, MetaCyc_GH4A_3323_MONOMER, Metme_0117, Metme_3218, MetaCyc_GH4A_117_MONOMER, MetaCyc_GH4A_3243_MONOMER, Metme_0116, Metme_3705, MetaCyc_GH4A_3738_MONOMER, Metme_0737, Metme_2775, MetaCyc_GH4A_750_MONOMER, Metme_4441, MetaCyc_GH4A_4491_MONOMER, Metme_1287, Metme_1672, Metme_3791, Metme_3822, Metme_3823, Metme_3940, Metme_4377, Metme_3407, MetaCyc_GH4A_3434_MONOMER, Metme_0118, MetaCyc_GH4A_118_MONOMER, Metme_1647, Metme_1803, Metme_4028, Metme_4298, MetaCyc_GH4A_3982_MONOMER, Metme_0072, Metme_4594, Metme_3027, MetaCyc_GH4A_3051_MONOMER, MetaCyc_GH4A_4427_MONOMER, Metme_0002, Metme_0162, Metme_1989, Metme_2385, Metme_2637, Metme_3060, Metme_3201, Metme_3486, Metme_4402, Metme_3324, Metme_4372, MetaCyc_GH4A_3350_MONOMER, Metme_3487, Metme_4430, MetaCyc_GH4A_4480_MONOMER, MetaCyc_GH4A_3515_MONOMER, Metme_0420, MetaCyc_GH4A_427_MONOMER, Metme_1840, MetaCyc_GH4A_4422_MONOMER, MetaCyc_GH4A_396_MONOMER

Subsystem: Pyrimidine metabolism